One subsystem of AGORA2 Escherichia coli 2756500, a genome-scale metabolic model of Escherichia coli 2756500, version 2.01: 12 reactions and 20 genes.

1. S-Alkyl-L-cysteine S-oxide alkyl-sulfenate-lyase
   S-Alkyl-L-cysteine S-oxide ⇌ 2-aminoacrylic acid + Alkyl sulfenate  (cytosol)
   Genes: EC2756500_RS18860 or WP_001388432.1

2. thiol-containing-reductant:hydroperoxide oxidoreductase
   2 Aryl thiol + Hydroperoxide ⇌ H2O + alcohol + Oxidized thiol-containing reductant (R-S-S-R)  (cytosol)
   Genes: WP_001068682.1

3. 2-mercaptoethanesulfonate,acetoacetate:NADP+ oxidoreductase
   Acetoacetate + Coenzyme M + NADP+ ⇌ CO2 + NADPH + 2-(2-Oxopropylthio)ethanesulfonate  (cytosol)
   Genes: WP_001713256.1

4. S-Methyl-3-phospho-1-thio-D-glycerate phosphohydrolase
   H2O + S-Methyl-3-phospho-1-thio-D-glycerate ⇌ H+ + S-Methyl-1-thio-D-glycerate + phosphate  (cytosol)
   Genes: WP_001031729.1 or EC2756500_RS20885

5. Sulfoacetaldehyde acetyltransferase, EC 2.3.3.15
   phosphate + Sulfoacetaldehyde → Acetyl phosphate + H+ + Sulfite  (cytosol)
   Genes: WP_001387255.1 or EC2756500_RS03105

6. sulfite reductase (NADPH2), EC 1.8.1.2
   5 H+ + 3 NADPH + Sulfite → 3 H2O + Hydrogen sulfide + 3 NADP+  (cytosol)
   Genes: 1116012.3.3239_14.peg or 1116012.3.3240_15.peg

7. Thiosulfate Sulfurtransferase, EC 2.8.1.1
   hydrogen cyanide + thiosulfate(2-) ⇌ H+ + Sulfite + thiocyanate  (cytosol)
   Genes: EC2756500_RS21095

8. Sulfate adenyltransferase, EC 2.7.7.4
   ATP + GTP + H2O + sulfate → 5-adenylyl sulfate(2-) + GDP + phosphate + Diphosphate  (cytosol)
   Genes: EC2756500_RS16500 and (EC2756500_RS16505 or WP_000372108.1)

9. Taurine dioxygenase, EC 1.14.11.17
   2-Oxoglutarate + O2 + Taurine → Aminoacetaldehyde + CO2 + H+ + Sulfite + Succinate  (cytosol)
   Genes: EC2756500_RS03265

10. FMN-dependent monooxygenase taurine
   Reduced FMN + O2 + Taurine → Aminoacetaldehyde + FMN + H2O + H+ + Sulfite  (cytosol)
   Genes: WP_000055996.1 or EC2756500_RS14065

11. AMP,sulfite:thioredoxin-disulfide oxidoreductase(adenosine-5-phosphosulfate-forming), EC 1.8.4.10
   H2O + Phosphoadenosine phosphosulfate + Reduced thioredoxin → AMP + 2 H+ + phosphate + Sulfite + Oxidized thioredoxin  (cytosol)
   Genes: (EC2756500_RS16560 or EC2756500_RS28010) and unknown gene

12. Thioredoxin reductase (EC 1.8.1.9)
   H+ + NADPH + Oxidized thioredoxin ⇌ NADP+ + Reduced thioredoxin  (cytosol)
   Genes: EC2756500_RS06240

Genes: EC2756500_RS18860, WP_001388432.1, WP_001068682.1, WP_001713256.1, WP_001031729.1, EC2756500_RS20885, EC2756500_RS16560, EC2756500_RS28010, WP_001387255.1, EC2756500_RS03105, EC2756500_RS16500, EC2756500_RS16505, WP_000372108.1, 1116012.3.3239_14.peg, 1116012.3.3240_15.peg, EC2756500_RS03265, WP_000055996.1, EC2756500_RS14065, EC2756500_RS21095, EC2756500_RS06240

Subsystem: Sulfur metabolism